Path2Models BMID000000141297: Synthesis and degradation of ketone bodies
Organism: Escherichia coli O26:H11 (strain 11368 / EHEC)
1 reaction and 1 gene.
The model assigns no subsystems; reactions are grouped by the KEGG pathway of their KEGG reaction, so a group may be only a fragment of its pathway. Arrows are two-way because the pipeline did not curate directions.

1. Acetyl-CoA:acetyl-CoA C-acetyltransferase, EC 2.3.1.16, 2.3.1.9
   CoA + acetoacetyl-CoA(4-) <-> 2 acetyl-CoA(4-)  (intracellular)
   Genes: ECO26_3917
   KEGG R00238